One subsystem of Homo sapiens (SystemsBioinformatics/ecmtool), a genome-scale metabolic model of Homo sapiens: 8 reactions and 4 genes.

- ATP C10H12N5O13P3 + Pyridoxamine => ADP C10H12N5O10P2 + H+ + Pyridoxamine 5'-phosphate in the cytosol. Pyridoxamine kinase (EC 2.7.1.35), encoded by PDXK.
- H2O + O2 + Pyridoxamine 5'-phosphate => Hydrogen peroxide + Ammonium + Pyridoxal 5'-phosphate in the cytosol. Pyridoxamine 5'-phosphate oxidase (EC 1.4.3.5), encoded by PNPO.
- O2 + Pyridoxine 5'-phosphate <=> Hydrogen peroxide + Pyridoxal 5'-phosphate in the cytosol. Pyridoxine 5'-phosphate oxidase (EC 1.4.3.5), encoded by PNPO.
- H2O + Pyridoxal 5'-phosphate => Phosphate + Pyridoxal in the cytosol. Pyridoxal 5-phosphate phosphatase (EC 3.1.3.74), encoded by PDXP.
- H2O + O2 + Pyridoxal => 4-Pyridoxate + Hydrogen peroxide in the cytosol. Pyridoxal dehydrogenase (EC 1.2.3.8), encoded by AOX1.
- ATP C10H12N5O13P3 + Pyridoxal => ADP C10H12N5O10P2 + H+ + Pyridoxal 5'-phosphate in the cytosol. Pyridoxal kinase (EC 2.7.1.35), encoded by PDXK.
- H2O + Pyridoxine 5'-phosphate => Phosphate + Pyridoxine in the cytosol. Pyridoxine 5-phosphate phosphatase (EC 3.1.3.74), encoded by PDXP.
- ATP C10H12N5O13P3 + Pyridoxine => ADP C10H12N5O10P2 + H+ + Pyridoxine 5'-phosphate in the cytosol. Pyridoxine kinase (EC 2.7.1.35), encoded by PDXK.

Subsystem: Vitamin B6 Metabolism